m9-EX_fru_e:10.0-deletion_crpContext_Model (extrevaro/e-merlin): Lipopolysaccharide Biosynthesis / Recycling
Organism: Escherichia coli str. K-12 substr. MG1655
45 reactions and 45 genes.
The model file names no subsystems; reactions are grouped by the subsystem or pathway that their identifiers have in BiGG, VMH, KEGG or MetaCyc, so a group may be only a fragment of its pathway.

- KDO(2)-lipid IV(A) with palmitoleoyl + Myristoyl-ACP (n-C14:0ACP) → Acyl carrier protein + Cold adapted KDO(2)-lipid (A) in the cytosol. Endotoxin Synthesis (myristoyl transferase), encoded by lpxM.
- (R)-3-Hydroxytetradecanoyl-[acyl-carrier protein] + UDP-N-acetyl-D-glucosamine ⇌ Acyl carrier protein + UDP-3-O-(3-hydroxytetradecanoyl)-N-acetylglucosamine in the cytosol. UDP-N-acetylglucosamine acyltransferase (EC 2.3.1.129), encoded by lpxA and acpP.
- H2O + UDP-3-O-(3-hydroxytetradecanoyl)-N-acetylglucosamine → Acetate + UDP-3-O-(3-hydroxytetradecanoyl)-D-glucosamine in the cytosol. UDP-3-O-acetylglucosamine deacetylase (EC 3.5.1.108), encoded by lpxC.
- (R)-3-Hydroxytetradecanoyl-[acyl-carrier protein] + UDP-3-O-(3-hydroxytetradecanoyl)-D-glucosamine → Acyl carrier protein + H+ + UDP-2,3-bis(3-hydroxytetradecanoyl)glucosamine in the cytosol. UDP-3-O-(3-hydroxymyristoyl)glucosamine acyltransferase (EC 2.3.1.191), encoded by lpxD.
- 2,3-Bis(3-hydroxytetradecanoyl)-beta-D-glucosaminyl 1-phosphate + UDP-2,3-bis(3-hydroxytetradecanoyl)glucosamine → H+ + Lipid A Disaccharide + UDP C9H11N2O12P2 in the cytosol. Lipid A disaccaride synthase (EC 2.4.1.182), encoded by lpxB.
- ATP C10H12N5O13P3 + Lipid A Disaccharide → ADP C10H12N5O10P2 + H+ + 2,3,2'3'-Tetrakis(beta-hydroxymyristoyl)-D-glucosaminyl-1,6-beta-D-glucosamine 1,4'-bisphosphate in the cytosol. Tetraacyldisaccharide 4'kinase (EC 2.7.1.130), encoded by lpxK.
- CMP-3-deoxy-D-manno-octulosonate + 2,3,2'3'-Tetrakis(beta-hydroxymyristoyl)-D-glucosaminyl-1,6-beta-D-glucosamine 1,4'-bisphosphate → CMP C9H12N3O8P + H+ + KDO-lipid IV(A) in the cytosol. 3-deoxy-D-manno-octulosonic acid transferase (EC 2.4.99.12), encoded by waaA.
- CMP-3-deoxy-D-manno-octulosonate + KDO-lipid IV(A) → CMP C9H12N3O8P + H+ + KDO(2)-lipid IV(A) in the cytosol. 3-deoxy-D-manno-octulosonic acid transferase (EC 2.4.99.13), encoded by waaA.
- Dodecanoyl-ACP (n-C12:0ACP) + KDO(2)-lipid IV(A) → Acyl carrier protein + KDO(2)-lipid IV(A) with laurate in the cytosol. Endotoxin Synthesis (lauroyl transferase) (EC 2.3.1.241), encoded by lpxL.
- KDO(2)-lipid IV(A) with laurate + Myristoyl-ACP (n-C14:0ACP) → Acyl carrier protein + KDO(2)-lipid (A) in the cytosol. Endotoxin Synthesis (myristoyl transferase) (EC 2.3.1.243), encoded by lpxM.
- ADP-L-glycero-D-manno-heptose + KDO(2)-lipid (A) → ADP C10H12N5O10P2 + H+ + Heptosyl-kdo2-lipidA in the cytosol. Heptosyltransferase I (LPS core synthesis) (EC 2.4), encoded by waaC.
- ADP-L-glycero-D-manno-heptose + Heptosyl-kdo2-lipidA → ADP C10H12N5O10P2 + H+ + Heptosyl-heptosyl-kdo2-lipidA in the cytosol. Heptosyltransferase II (LPS core synthesis) (EC 2), encoded by waaF.
- ATP C10H12N5O13P3 + Heptosyl-heptosyl-kdo2-lipidA → ADP C10H12N5O10P2 + H+ + Phospho-heptosyl-heptosyl-kdo2-lipidA in the cytosol. LPS heptose kinase I (LPS core synthesis), encoded by waaP.
- ADP-L-glycero-D-manno-heptose + Phospho-heptosyl-heptosyl-kdo2-lipidA → ADP C10H12N5O10P2 + H+ + Heptosyl-phospho-heptosyl-heptosyl-kdo2-lipidA in the cytosol. Heptosyltransferase III (LPS core synthesis), encoded by waaQ.
- ATP C10H12N5O13P3 + Heptosyl-phospho-heptosyl-heptosyl-kdo2-lipidA → ADP C10H12N5O10P2 + H+ + Phospho-heptosyl-phospho-heptosyl-heptosyl-kdo2-lipidA in the cytosol. LPS heptose kinase II (LPS core synthesis), encoded by waaY.
- CMP-3-deoxy-D-manno-octulosonate + Phospho-heptosyl-phospho-heptosyl-heptosyl-kdo2-lipidA → CMP C9H12N3O8P + H+ + Kdo-phospho-heptosyl-phospho-heptosyl-heptosyl-kdo2-lipidA in the cytosol. 3-deoxy-D-manno-octulosonic acid transferase III (LPS core biosynthesis), encoded by waaZ.
- DTDP-L-rhamnose + Kdo-phospho-heptosyl-phospho-heptosyl-heptosyl-kdo2-lipidA → DTDP C10H13N2O11P2 + H+ + Inner core oligosaccharide lipid A (E coli) in the cytosol. Rhamnosyltransferase I (LPS core biosynthesis), encoded by waaS.
- Inner core oligosaccharide lipid A (E coli) + UDPglucose → Glucosyl-inner core oligosaccharide lipid A + H+ + UDP C9H11N2O12P2 in the cytosol. Glucosyltransferase I (LPS core synthesis), encoded by waaG.
- Glucosyl-inner core oligosaccharide lipid A + UDPglucose → Galactosyl-glucosyl-inner core oligosaccharide lipid A + H+ + UDP C9H11N2O12P2 in the cytosol. Galactosyltransferase I (LPS core synthesis), encoded by waaB.
- Galactosyl-glucosyl-inner core oligosaccharide lipid A + UDPglucose → Glucosyl-galactosyl-glucosyl-inner core oligosaccharide lipid A + H+ + UDP C9H11N2O12P2 in the cytosol. Glucosyltransferase II (LPS core synthesis), encoded by waaO.
- Glucosyl-galactosyl-glucosyl-inner core oligosaccharide lipid A + UDPglucose → Glucosyl-glucosyl-galactosyl-glucosyl-inner core oligosaccharide lipid A + H+ + UDP C9H11N2O12P2 in the cytosol. Glucosyltransferase III (LPS core synthesis), encoded by waaJ.
- ADP-L-glycero-D-manno-heptose + Glucosyl-glucosyl-galactosyl-glucosyl-inner core oligosaccharide lipid A → ADP C10H12N5O10P2 + Core oligosaccharide lipid A + H+ in the cytosol. Heptosyltransferase IV (LPS core synthesis) (EC 2.4.1.56), encoded by waaU.
- ATP C10H12N5O13P3 [cytosol] + Core oligosaccharide lipid A [cytosol] + H2O [cytosol] → ADP C10H12N5O10P2 [cytosol] + Core oligosaccharide lipid A [periplasm] + H+ [cytosol] + Phosphate [cytosol]. Core oligosaccharide lipid A transport via ABC system (periplasm), encoded by msbA.
- ATP C10H12N5O13P3 [cytosol] + Core oligosaccharide lipid A [periplasm] + H2O [cytosol] → ADP C10H12N5O10P2 [cytosol] + Core oligosaccharide lipid A [extracellular space] + H+ [cytosol] + Phosphate [cytosol]. Core oligosaccharide lipid A transport via ABC system (periplasm to extracellular), encoded by lptC and lptA and lptB and lptF and lptG.
- Core oligosaccharide lipid A + H+ + Hexadecanoate (n-C16:0) → H2O + Hepta-acylated core oligosaccharide lipid A (E. coli) in the extracellular space. Core oligosaccharide lipid A:hexadecanoate transferase (n-C16:0) (extracellular membrane), encoded by pagP.
- Core oligosaccharide lipid A + Undecaprenyl phosphate-4-amino-4-deoxy-L-arabinose → 4-Amino-4-deoxy-L-arabinose modified core oligosaccharide lipid A + Undecaprenyl phosphate in the periplasm. 4-amino-4-deoxy-L-arabinotransferase (LPS lipid A modification, periplasmic face of membrane)), encoded by arnT.
- H2O + UDP-2,3-bis(3-hydroxytetradecanoyl)glucosamine → 2 H+ + 2,3-Bis(3-hydroxytetradecanoyl)-beta-D-glucosaminyl 1-phosphate + UMP C9H11N2O9P in the cytosol. UDP-sugar hydrolase (EC 3.6.1.54), encoded by lpxH.
- Undecaprenyl-diphospho N-acetylglucosamine-N-acetylmannosaminuronate-N-acetamido-4,6-dideoxy-D-galactose [cytosol] → Undecaprenyl-diphospho N-acetylglucosamine-N-acetylmannosaminuronate-N-acetamido-4,6-dideoxy-D-galactose [periplasm]. Enterobacterial common antigen transferase (flippase, cytoplasm to periplasm), encoded by wzxE.
- D-Arabinose 5-phosphate + H2O + Phosphoenolpyruvate → 3-Deoxy-D-manno-octulosonate 8-phosphate + Phosphate in the cytosol. 3-deoxy -D-manno-octulosonic -acid 8-phosphate synthase (EC 2.5.1.55), encoded by kdsA.
- H2O + 3-Deoxy-D-manno-octulosonate 8-phosphate → 3-Deoxy-D-manno-2-octulosonate + Phosphate in the cytosol. 3-deoxy-manno-octulosonate-8-phosphatase (EC 3.1.3.45), encoded by kdsC.
- CTP C9H12N3O14P3 + 3-Deoxy-D-manno-2-octulosonate → CMP-3-deoxy-D-manno-octulosonate + Diphosphate in the cytosol. 3-deoxy-manno-octulosonate cytidylyltransferase (EC 2.7.7.38), encoded by kdsB.
- H+ + Hexadecanoate (n-C16:0) + KDO(2)-lipid (A) → H2O + Hepta-acylated KDO(2)-lipid (A) in the extracellular space. Lipid A:hexadecanoate transferase (n-C16:0) (extracellular membrane), encoded by pagP.
- KDO(2)-lipid (A) + Phosphatidylethanolamine (dihexadec-9enoyl, n-C16:1) → 1,2-Diacyl-sn-glycerol (dihexadec-9-enoyl, n-C16:1) + Phosphoethanolamine KDO(2)-lipid (A) in the periplasm. Phosphoethanolamine transferase (c-C16:1), encoded by eptB.
- KDO(2)-lipid (A) + Phosphatidylethanolamine (dioctadec-11-enoyl, n-C18:1) → 1,2-Diacyl-sn-glycerol (dioctadec-11-enoyl, n-C18:1) + Phosphoethanolamine KDO(2)-lipid (A) in the periplasm. Phosphoethanolamine transferase (c-C16:1), encoded by eptB.
- Sedoheptulose 7-phosphate → D-Glycero-D-manno-heptose 7-phosphate in the cytosol. Sedoheptulose 7-phosphate isomerase (EC 5.3.1.28), encoded by gmhA.
- ATP C10H12N5O13P3 + D-Glycero-D-manno-heptose 7-phosphate → ADP C10H12N5O10P2 + D-Glycero-D-manno-heptose 1,7-bisphosphate + H+ in the cytosol. D-glycero-D-manno-heptose 7-phosphate kinase, encoded by hldE.
- D-Glycero-D-manno-heptose 1,7-bisphosphate + H2O → D-Glycero-D-manno-heptose 1-phosphate + Phosphate in the cytosol. D-glycero-D-manno-heptose 1,7-bisphosphate phosphatase, encoded by gmhB.
- ATP C10H12N5O13P3 + D-Glycero-D-manno-heptose 1-phosphate + H+ → ADP-D-glycero-D-manno-heptose + Diphosphate in the cytosol. D-glycero-D-manno-hepose 1-phosphate adenyltransferase (EC 2.7.7.70), encoded by hldE.
- ADP-D-glycero-D-manno-heptose → ADP-L-glycero-D-manno-heptose in the cytosol. ADP-D-glycero-D-manno-heptose epimerase (EC 5.1.3.20), encoded by rfaD.
- NAD+ + UDP-D-glucuronate → CO2 + NADH + UDP-4-keto-pyranose in the cytosol. UDP-glucuronate C-4'' decarboxylase (EC 1.1.1.305), encoded by arnA.
- L-Glutamate + UDP-4-keto-pyranose ⇌ 2-Oxoglutarate + Uridine 5''-diphospho-{beta}-4-deoxy-4-amino-L-arabinose in the cytosol. UDP-4''-ketopentose:UDP-4-amino-4-deoxy-L-arabinose aminotransferase (EC 2.6.1.87), encoded by arnB.
- 10-Formyltetrahydrofolate + Uridine 5''-diphospho-{beta}-4-deoxy-4-amino-L-arabinose → H+ + 5,6,7,8-Tetrahydrofolate + Uridine 5''-diphospho-{beta}-4-deoxy-4-formamido-L-arabinose in the cytosol. UDP-L-Ara4N formyltransferase (EC 2.1.2.13), encoded by arnA.
- Undecaprenyl phosphate + Uridine 5''-diphospho-{beta}-4-deoxy-4-formamido-L-arabinose → Undecaprenyl phosphate-4-amino-4-formyl-L-arabinose + UDP C9H11N2O12P2 in the cytosol. Undecaprenyl phosphate-L-Ara4FN transferase, encoded by arnC.
- H2O + Undecaprenyl phosphate-4-amino-4-formyl-L-arabinose → Formate + Undecaprenyl phosphate-4-amino-4-deoxy-L-arabinose in the cytosol. Undecaprenyl phosphate-L-Ara4FN formylase, encoded by arnD.
- Undecaprenyl phosphate-4-amino-4-deoxy-L-arabinose [cytosol] → Undecaprenyl phosphate-4-amino-4-deoxy-L-arabinose [periplasm]. Transport (cytoplasm to periplasm), encoded by arnF and arnE.